AGORA2 Staphylococcus aureus M0237: Cell wall biosynthesis
Organism: Staphylococcus aureus M0237
74 reactions and 32 genes.

1. CDP-glycerol polyglycerophosphate glycerophosphotransferase (CDPGLYCGPT)
   N-Acetyl-beta-D-mannosaminyl-1,4-N-acetyl-D- glucosaminyldiphosphoundecaprenol + 45 CDPglycerol ⇌ 45 CMP + 45 H+ + Prenol-45n teichoic acid  (cytosol)
   Genes: SY5_RS07305 and unknown gene
   MetaNetX MNXR28650

2. D-alanine-polyphosphoribitol ligase (ALAPGPL)
   45 D-alanine + 45 ATP + Prenol-45n teichoic acid → 45 AMP + 45 H2O + 45 Diphosphate + Prenol-45n teichoic acid-alanine substituted  (cytosol)
   Genes: SY5_RS08765 and SY5_RS08755 and SY5_RS08770 and SY5_RS08760
   MetaNetX MNXR28649

3. Teichoic acid D-alanine substituted export (TECAAE)
   Peptidoglycan polymer (n-1 subunits) + Prenol-45n teichoic acid-alanine substituted ⇌ glycerol teichoic acid (n=45), linked, D-ala substituted + Undecaprenyl phosphate  (cytosol)
   Genes: (SY5_RS13845 or SY5_RS07295) and (SY5_RS13840 or SY5_RS07300)
   MetaNetX MNXR28654

4. UDP-N-acetylglucosamine:undecaprenylphosphate N-acetylglucosamine -1-phosphate transferase (ACGAMT), EC 2.7.8.33
   UDP-N-acetyl-alpha-D-glucosamine(2-) + Undecaprenyl phosphate → UMP + Undecaprenyl diphospho N-acetyl-glucosamine  (cytosol)
   Genes: SY5_RS07835
   MetaNetX MNXR81467

5. Minor teichoic acid synthesis (n=30) (TECA4S)
   H2O + 30 UDP-N-acetyl-D-galactosamine(2-) + 30 UDPglucose ⇌ minor teichoic acid (acetylgalactosamine glucose phosphate, n=30) + 30 UDP + 30 UMP  (cytosol)
   MetaNetX MNXR84311

6. teichuronic acid n=45 unlinked GalNAc-GlcA repeated (TEICH45)
   45 UDP-N-acetyl-D-galactosamine(2-) + 45 UDP-D-glucuronate ⇌ 45 H+ + teichuronic acid (GlcA + GalNac, 45 repeating unit) + 45 UDP + 45 UMP  (cytosol)
   Genes: unknown genes and SY5_RS04570 and unknown genes
   MetaNetX MNXR67395

7. phospho-N-acetylmuramoyl-pentapeptide-transferase (gamma-glutamate) (PAPPT2), EC 2.7.8.13
   UDP-N-acetylmuramoyl-L-alanyl-gamma-D-glutamyl-L-lysyl-D-alanyl-D-alanine + Undecaprenyl phosphate → Undecaprenyl-diphospho-N-acetylmuramoyl-L-alanyl-gamma-D-glutamyl-L-lysyl-D-alanyl-D-alanine + UMP  (cytosol)
   Genes: SY5_RS10305
   MetaNetX MNXR55822

8. UDP-N-acetylglucosamine-N-acetylmuramyl-(pentapeptide)pyrophosphoryl-undecaprenol N-acetylglucosamine transferase (UAGPT2), EC 2.4.1.227
   Undecaprenyl-diphospho-N-acetylmuramoyl-L-alanyl-gamma-D-glutamyl-L-lysyl-D-alanyl-D-alanine + UDP-N-acetyl-alpha-D-glucosamine(2-) → H+ + Undecaprenyl-diphospho-N-acetylmuramoyl-(N-acetylglucosamine)-L-alanyl-gamma-D-glutamyl-L-lysyl-D-alanyl-D-alanine + UDP  (cytosol)
   Genes: SY5_RS11480
   MetaNetX MNXR55984

9. glutamine synthetase (uaaGgla) (GLNSP2), EC 6.3.1.2
   ATP + Ammonium + Undecaprenyl-diphospho-N-acetylmuramoyl-(N-acetylglucosamine)-L-alanyl-gamma-D-glutamyl-L-lysyl-D-alanyl-D-alanine → ADP + H+ + phosphate + Undecaprenyl-diphospho-N-acetylmuramoyl-(N-acetylglucosamine)-L-alanyl-D-isoglutaminyl-L-lysyl-D-alanyl-D-alanine  (cytosol)
   Genes: SY5_RS10935
   MetaNetX MNXR83020

10. phospho-N-acetylmuramoyl-pentapeptide-transferase (meso-2,6-diaminopimelate) (PAPPT3), EC 2.7.8.13
   Undecaprenyl phosphate + UDP-N-acetylmuramoyl-L-alanyl-D-glutamyl-meso-2,6-diaminopimeloyl-D-alanyl-D-alanine → Undecaprenyl-diphospho-N-acetylmuramoyl-L-alanyl-D-glutamyl-meso-2,6-diaminopimeloyl-D-alanyl-D-alanine + UMP  (cytosol)
   Genes: SY5_RS10305
   MetaNetX MNXR4101

11. UDP-N-acetylglucosamine-N-acetylmuramyl-(pentapeptide)pyrophosphoryl-undecaprenol N-acetylglucosamine transferase (UAGPT3), EC 2.4.1.227
   UDP-N-acetyl-alpha-D-glucosamine(2-) + Undecaprenyl-diphospho-N-acetylmuramoyl-L-alanyl-D-glutamyl-meso-2,6-diaminopimeloyl-D-alanyl-D-alanine → H+ + Undecaprenyl-diphospho-N-acetylmuramoyl-(N-acetylglucosamine)-L-ala-D-glu-meso-2,6-diaminopimeloyl-D-ala-D-ala + UDP  (cytosol)
   Genes: SY5_RS11480
   MetaNetX MNXR55985

12. glutamine synthetase (uaagmda) (GLNSP3), EC 6.3.1.2
   ATP + Ammonium + Undecaprenyl-diphospho-N-acetylmuramoyl-(N-acetylglucosamine)-L-ala-D-glu-meso-2,6-diaminopimeloyl-D-ala-D-ala → ADP + H+ + phosphate + Undecaprenyl-diphospho-N-acetylmuramoyl-(N-acetylglucosamine)-L-alanyl-D-glutaminyl-meso-2,6-diaminopimeloyl-D-alanyl-D-alanine  (cytosol)
   Genes: SY5_RS10935
   MetaNetX MNXR83021

13. Peptidoglycan subunit synthesis (PEPGLY)
   Peptidoglycan polymer (n-1 subunits) + H+ + Undecaprenyl-diphospho-N-acetylmuramoyl-(N-acetylglucosamine)-L-ala-D-glu-meso-2,6-diaminopimeloyl-D-ala-D-ala → Peptidoglycan polymer (n subunits) + CO2 + Undecaprenyl diphosphate  (cytosol)
   Genes: SY5_RS11625 or SY5_RS12975
   MetaNetX MNXR67415

14. undecaprenyl-diphosphatase (UDCPDP), EC 3.6.1.27
   H2O + Undecaprenyl diphosphate → H+ + phosphate + Undecaprenyl phosphate  (cytosol)
   Genes: SY5_RS07520
   MetaNetX MNXR55989

15. Teichoic acid glucose substituted export (TECAGE)
   Peptidoglycan polymer (n-1 subunits) + Prenol-45n teichoic acid-glucose substituted ⇌ glycerol teichoic acid (n=45), linked, glucose substituted + Undecaprenyl phosphate  (cytosol)
   Genes: (SY5_RS07295 or SY5_RS13845) and (SY5_RS13840 or SY5_RS07300)
   MetaNetX MNXR28653

16. Teichoic acid unsubstituted export (TECAUE)
   Peptidoglycan polymer (n-1 subunits) + Prenol-45n teichoic acid ⇌ glycerol teichoic acid (n=45), linked, unsubstituted + Undecaprenyl phosphate  (cytosol)
   Genes: (SY5_RS13840 or SY5_RS07300) and (SY5_RS07295 or SY5_RS13845)
   MetaNetX MNXR28652

17. Polyglycerol-phosphate alpha-glucosyltransferase (PGPGT)
   Prenol-45n teichoic acid + 45 UDPglucose ⇌ 45 H+ + Prenol-45n teichoic acid-glucose substituted + 45 UDP  (cytosol)
   Genes: SY5_RS06945 or SY5_RS06940 or SY5_RS18170
   MetaNetX MNXR80491

18. glucosamine-1-phosphate N-acetyltransferase (G1PACT), EC 2.3.1.157
   Acetyl-CoA + D-Glucosamine 1-phosphate → N-Acetyl-D-glucosamine 1-phosphate + CoA + H+  (cytosol)
   Genes: 1157017.3.489_5_4.peg
   MetaNetX MNXR2417

19. glutamine synthetase (uaaAgld) (GLNSP1), EC 6.3.1.2
   ATP + Ammonium + Undecaprenyl-diphospho-N-acetylmuramoyl-(N-acetylglucosamine)-L-alanyl-D-glutamyl-L-lysyl-D-alanyl-D-alanine → ADP + H+ + phosphate + Undecaprenyl-diphospho-N-acetylmuramoyl-(N-acetylglucosamine)-L-alanyl-D-glutaminyl-L-lysyl-D-alanyl-D-alanine  (cytosol)
   Genes: SY5_RS10935
   MetaNetX MNXR83019

20. Hexadecanoyl(palmitoyl)-glycerol-3-phosphate O-acyltransferase (HDG3PACT)
   Glycerol 3-phosphate + fa6coa,Iso-C16:0 CoA Isohexadecanoyl-CoA ⇌ 1-hexadecanoyl-sn-glycerol 3-phosphate + CoA  (cytosol)
   Genes: SY5_RS10535 and SY5_RS11160
   MetaNetX MNXR80496

21. isoheptadecanoyl-UDP-glucosyltransferase (monoglucosyl) (IHDUDPMG)
   1,2-Diisoheptadecanoyl-sn-glycerol + UDPglucose ⇌ H+ + Monoglucosyl-1,2 diisoheptadecanoylglycerol + UDP  (cytosol)
   Genes: SY5_RS09170
   MetaNetX MNXR80528

22. isoheptadecanoyl-UDP-glucosyltransferase (diglucosyl) (IHDUDPG)
   Monoglucosyl-1,2 diisoheptadecanoylglycerol + UDPglucose ⇌ Diglucosyl-1,2 diisoheptadecanoylglycerol + H+ + UDP  (cytosol)
   Genes: SY5_RS09170
   MetaNetX MNXR80519

23. isoheptadecanoyl-lipoteichoic acid synthesis (n=24), linked, unsubstituted (TECA1SI17), EC 2.7.8.12
   24 CDPglycerol + Diglucosyl-1,2 diisoheptadecanoylglycerol ⇌ 24 CMP + 24 H+ + Isoheptadecanoyllipoteichoic acid (n=24), linked, unsubstituted  (cytosol)
   MetaNetX MNXR28749

24. Isoheptadecanoyl-lipoteichoic acid synthesis n=24 linked glucose substituted (TECA2SI17)
   Isoheptadecanoyllipoteichoic acid (n=24), linked, unsubstituted + 24 UDPglucose ⇌ 24 H+ + Isoheptadecanoyllipoteichoic acid (n=24), linked, glucose substituted + 24 UDP  (cytosol)
   Genes: SY5_RS18170 or SY5_RS06940 or SY5_RS06945
   MetaNetX MNXR80537

25. Isoheptadecanoyl-lipoteichoic acid synthesis n=24 unlinked D-alanine substituted (TECA3SI17)
   24 D-alanine + 24 ATP + Isoheptadecanoyllipoteichoic acid (n=24), linked, unsubstituted → 24 AMP + 24 H2O + Isoheptadecanoyllipoteichoic acid (n=24), linked, D-alanine substituted + 24 Diphosphate  (cytosol)
   Genes: SY5_RS08770
   MetaNetX MNXR28776

26. isoheptadecanoyl-lipoteichoic acid synthesis (n=24), linked, N-acetylglucosamine substituted (TECA5SI17), EC 2.7.8.-
   Isoheptadecanoyllipoteichoic acid (n=24), linked, unsubstituted + 24 UDP-N-acetyl-alpha-D-glucosamine(2-) ⇌ 24 H+ + Isoheptadecanoyllipoteichoic acid (n=24), linked, N-acetyl-D-glucosamine + 24 UDP  (cytosol)
   Genes: SY5_RS07835
   MetaNetX MNXR67457

27. isopentadecanoyl-UDP-glucosyltransferase (monoglucosyl) (IPDUDPMG)
   1,2-Diisopentadecanoyl-sn-glycerol + UDPglucose ⇌ H+ + Monoglucosyl-1,2 diisopentadecanoylglycerol + UDP  (cytosol)
   Genes: SY5_RS09170
   MetaNetX MNXR80531

28. isopentadecanoyl-UDP-glucosyltransferase (diglucosyl) (IPDUDPG)
   Monoglucosyl-1,2 diisopentadecanoylglycerol + UDPglucose ⇌ Diglucosyl-1,2 diisopentadecanoylglycerol + H+ + UDP  (cytosol)
   Genes: SY5_RS09170
   MetaNetX MNXR80522

29. isotetradecanoyl-UDP-glucosyltransferase (monoglucosyl) (ITDUDPMG)
   1,2-Diisotetradecanoyl-sn-glycerol + UDPglucose ⇌ H+ + Monoglucosyl-1,2 diisotetradecanoylglycerol + UDP  (cytosol)
   Genes: SY5_RS09170
   MetaNetX MNXR80530

30. isotetradecanoyl-UDP-glucosyltransferase (diglucosyl) (ITDUDPG)
   Monoglucosyl-1,2 diisotetradecanoylglycerol + UDPglucose ⇌ Diglucosyl-1,2 diisotetradecanoylglycerol + H+ + UDP  (cytosol)
   Genes: SY5_RS09170
   MetaNetX MNXR80521

31. isohexadecanoyl-UDP-glucosyltransferase (monoglucosyl) (IXDUDPMG)
   1,2-Diisohexadecanoyl-sn-glycerol + UDPglucose ⇌ H+ + Monoglucosyl-1,2 diisohexadecanoylglycerol + UDP  (cytosol)
   Genes: SY5_RS09170
   MetaNetX MNXR80533

32. isohexadecanoyl-UDP-glucosyltransferase (diglucosyl) (IXDUDPG)
   Monoglucosyl-1,2 diisohexadecanoylglycerol + UDPglucose ⇌ Diglucosyl-1,2 diisohexadecanoylglycerol + H+ + UDP  (cytosol)
   Genes: SY5_RS09170
   MetaNetX MNXR80524

33. Myristoyl-UDP-glucosyltransferase monoglucosyl (MUDPMGT)
   1,2-Diacyl-sn-glycerol (ditetradecanoyl, n-C14:0) + UDPglucose ⇌ H+ + Monoglucosyl-1,2 dimyristoylglycerol + UDP  (cytosol)
   Genes: SY5_RS09170
   MetaNetX MNXR80526

34. Myristoyl-UDP-glucosyltransferase diglucosyl (MUDPDGT)
   Monoglucosyl-1,2 dimyristoylglycerol + UDPglucose ⇌ Diglucosyl-1,2 dimyristoylglycerol + H+ + UDP  (cytosol)
   Genes: SY5_RS09170
   MetaNetX MNXR80517

35. phosphoglucosamine mutase (PGAMT), EC 5.4.2.10
   D-Glucosamine 1-phosphate ⇌ D-Glucosamine 6-phosphate  (cytosol)
   Genes: 1157017.3.2148_3.peg or 1157017.3.2476_3.peg
   MetaNetX MNXR4183

36. Palmitoyl-UDP-glucosyltransferase monoglucosyl (PUDPMGT)
   1,2-Diacyl-sn-glycerol (dihexadecanoyl, n-C16:0) + UDPglucose ⇌ H+ + Monoglucosyl-1,2 dipalmitoylglycerol + UDP  (cytosol)
   Genes: SY5_RS09170
   MetaNetX MNXR80525

37. Palmitoyl-UDP-glucosyltransferase diglucosyl (PUDPDGT)
   Monoglucosyl-1,2 dipalmitoylglycerol + UDPglucose ⇌ Diglucosyl-1,2 dipalmitoylglycerol + H+ + UDP  (cytosol)
   Genes: SY5_RS09170
   MetaNetX MNXR80516

38. Stearoyl-glycerol-3-phosphate O-acyltransferase (SGAT)
   Glycerol 3-phosphate + Stearoyl-CoA (n-C18:0CoA) → 1-octadecanoyl-sn-glycerol 3-phosphate + CoA  (cytosol)
   Genes: SY5_RS10535 and SY5_RS11160
   MetaNetX MNXR92341

39. Stearoyl-UDP-glucosyltransferase monoglucosyl (SUDPMGT)
   1,2-Diacyl-sn-glycerol (dioctadecanoyl, n-C18:0) + UDPglucose → H+ + Monoglucosyl-1,2 distearoylglycerol + UDP  (cytosol)
   Genes: SY5_RS09170
   MetaNetX MNXR94335

40. Stearoyl-UDP-glucosyltransferase diglucosyl (SUDPDGT)
   Monoglucosyl-1,2 distearoylglycerol + UDPglucose → Diglucosyl-1,2 distearoylglycerol + H+ + UDP  (cytosol)
   Genes: SY5_RS09170
   MetaNetX MNXR80518

41. stearoyl-lipoteichoic acid synthesis (n=24), linked, unsubstituted (TECA1S180), EC 2.7.8.12
   24 CDPglycerol + Diglucosyl-1,2 distearoylglycerol ⇌ 24 CMP + 24 H+ + Stearoyllipoteichoic acid (n=24), linked, unsubstituted  (cytosol)
   MetaNetX MNXR28748

42. Stearoyl-lipoteichoic acsd synthesis n=24 linked glucose substituted (TECA2S180)
   Stearoyllipoteichoic acid (n=24), linked, unsubstituted + 24 UDPglucose ⇌ 24 H+ + Stearoyllipoteichoic acid (n=24), linked, glucose substituted + 24 UDP  (cytosol)
   Genes: SY5_RS18170 or SY5_RS06940 or SY5_RS06945
   MetaNetX MNXR80536

43. Stearoyl-lipoteichoic acid synthesis n=24 unlinked D-alanine substituted (TECA3S180)
   24 D-alanine + 24 ATP + Stearoyllipoteichoic acid (n=24), linked, unsubstituted → 24 AMP + 24 H2O + 24 Diphosphate + Stearoyllipoteichoic acid (n=24), linked, D-alanine substituted  (cytosol)
   Genes: SY5_RS08770
   MetaNetX MNXR28775

44. stearoyl-lipoteichoic acid synthesis (n=24), linked, N-acetylglucosamine substituted (TECA5S180), EC 2.7.8.-
   Stearoyllipoteichoic acid (n=24), linked, unsubstituted + 24 UDP-N-acetyl-alpha-D-glucosamine(2-) ⇌ 24 H+ + Stearoyllipoteichoic acid (n=24), linked, N-acetyl-D-glucosamine + 24 UDP  (cytosol)
   Genes: SY5_RS07835
   MetaNetX MNXR67456

45. Tetradecanoyl-CoA(myristoyl)-glycerol-3-phosphate O-acyltransferase (TDG3PACT)
   Glycerol 3-phosphate + Tetradecanoyl-CoA (n-C14:0CoA) ⇌ 1-tetradecanoyl-sn-glycerol 3-phosphate + CoA  (cytosol)
   Genes: SY5_RS11160 and SY5_RS10535
   MetaNetX MNXR28660

46. anteisoheptadecanoyl-lipoteichoic acid synthesis (n=24), linked, unsubstituted (TECA1SAI17), EC 2.7.8.12
   24 CDPglycerol + Diglucosyl-1,2 dianteisoheptadecanoylglycerol ⇌ Anteisoheptadecanoyllipoteichoic acid (n=24), linked, unsubstituted + 24 CMP + 24 H+  (cytosol)
   MetaNetX MNXR28750

47. Anteisoheptadecanoyl-lipoteichoic acid synthesis n=24 linked glucose substituted (TECA2SAI17)
   Anteisoheptadecanoyllipoteichoic acid (n=24), linked, unsubstituted + 24 UDPglucose ⇌ Anteisoheptadecanoyllipoteichoic acid (n=24), linked, glucose substituted + 24 H+ + 24 UDP  (cytosol)
   Genes: SY5_RS06945 or SY5_RS06940 or SY5_RS18170
   MetaNetX MNXR80538

48. Anteisoheptadecanoyl-lipoteichoic acid synthesis n=24 unlinked D-alanine substituted (TECA3SAI17)
   Anteisoheptadecanoyllipoteichoic acid (n=24), linked, unsubstituted + 24 D-alanine + 24 ATP → Anteisoheptadecanoyllipoteichoic acid (n=24), linked, D-alanine substituted + 24 AMP + 24 H2O + 24 Diphosphate  (cytosol)
   Genes: SY5_RS08770
   MetaNetX MNXR28777

49. anteisoheptadecanoyl-lipoteichoic acid synthesis (n=24), linked, N-acetylglucosamine substituted (TECA5SAI17), EC 2.7.8.-
   Anteisoheptadecanoyllipoteichoic acid (n=24), linked, unsubstituted + 24 UDP-N-acetyl-alpha-D-glucosamine(2-) ⇌ Anteisoheptadecanoyllipoteichoic acid (n=24), linked, N-acetyl-D-glucosamine + 24 H+ + 24 UDP  (cytosol)
   Genes: SY5_RS07835
   MetaNetX MNXR67458

50. Myristoyl-lipoteichoic acid synthesis n=24 linked glucose substituted (TECA2S140)
   Myristoyllipoteichoic acid (n=24), linked, unsubstituted + 24 UDPglucose ⇌ 24 H+ + Myristoyllipoteichoic acid (n=24), linked, glucose substituted + 24 UDP  (cytosol)
   Genes: SY5_RS18170 or SY5_RS06940 or SY5_RS06945
   MetaNetX MNXR80535

51. Palmitoyl-lipoteichoic acid synthesis n=24 linked glucose substituted (TECA2S160)
   Palmitoyllipoteichoic acid (n=24), linked, unsubstituted + 24 UDPglucose ⇌ 24 H+ + Palmitoyllipoteichoic acid (n=24), linked, glucose substituted + 24 UDP  (cytosol)
   Genes: SY5_RS06945 or SY5_RS06940 or SY5_RS18170
   MetaNetX MNXR80534

52. Anteisopentadecanoyl-lipoteichoic acid synthesis n=24 linked glucose substituted (TECA2SAI15)
   Anteisopentadecanoyllipoteichoic acid (n=24), linked, unsubstituted + 24 UDPglucose ⇌ Anteisopentadecanoyllipoteichoic acid (n=24), linked, glucose substituted + 24 H+ + 24 UDP  (cytosol)
   Genes: SY5_RS06945 or SY5_RS06940 or SY5_RS18170
   MetaNetX MNXR80541

53. Isotetradecanoyl-lipoteichoic acid synthesis n=24 linked glucose substituted (TECA2SI14)
   Isotetradecanoyllipoteichoic acid (n=24), linked, unsubstituted + 24 UDPglucose ⇌ 24 H+ + Isotetradecanoyllipoteichoic acid (n=24), linked, glucose substituted + 24 UDP  (cytosol)
   Genes: SY5_RS06940 or SY5_RS18170 or SY5_RS06945
   MetaNetX MNXR80539

54. Isopentadecanoyl-lipoteichoic acid synthesis n=24 linked glucose substituted (TECA2SI15)
   Isopentadecanoyllipoteichoic acid (n=24), linked, unsubstituted + 24 UDPglucose ⇌ 24 H+ + Isopentadecanoyllipoteichoic acid (n=24), linked, glucose substituted + 24 UDP  (cytosol)
   Genes: SY5_RS06945 or SY5_RS18170 or SY5_RS06940
   MetaNetX MNXR80540

55. Isohexadecanoyl-lipoteichoic acid synthesis n=24 linked glucose substituted (TECA2SI16)
   Isohexadecanoyllipoteichoic acid (n=24), linked, unsubstituted + 24 UDPglucose ⇌ 24 H+ + Isohexadecanoyllipoteichoic acid (n=24), linked, glucose substituted + 24 UDP  (cytosol)
   Genes: SY5_RS06940 or SY5_RS18170 or SY5_RS06945
   MetaNetX MNXR80542

56. Myristoyl-lipoteichoic acid synthesis n=24 unlinked D-alanine substituted (TECA3S140)
   24 D-alanine + 24 ATP + Myristoyllipoteichoic acid (n=24), linked, unsubstituted → 24 AMP + 24 H2O + Myristoyllipoteichoic acid (n=24), linked, D-alanine substituted + 24 Diphosphate  (cytosol)
   Genes: SY5_RS08770
   MetaNetX MNXR94336

57. Palmitoyl-lipoteichoic acid synthesis n=24 unlinked D-alanine substituted (TECA3S160)
   24 D-alanine + 24 ATP + Palmitoyllipoteichoic acid (n=24), linked, unsubstituted → 24 AMP + 24 H2O + Palmitoyllipoteichoic acid (n=24), linked, D-alanine substituted + 24 Diphosphate  (cytosol)
   Genes: SY5_RS08770
   MetaNetX MNXR28773

58. Anteisopentadecanoyl-lipoteichoic acid synthesis n=24 unlinked D-alanine substituted (TECA3SAI15)
   Anteisopentadecanoyllipoteichoic acid (n=24), linked, unsubstituted + 24 D-alanine + 24 ATP → Anteisopentadecanoyllipoteichoic acid (n=24), linked, D-alanine substituted + 24 AMP + 24 H2O + 24 Diphosphate  (cytosol)
   Genes: SY5_RS08770
   MetaNetX MNXR80543

59. Isotetradecanoyl-lipoteichoic acid synthesis n=24 unlinked D-alanine substituted (TECA3SI14)
   24 D-alanine + 24 ATP + Isotetradecanoyllipoteichoic acid (n=24), linked, unsubstituted → 24 AMP + 24 H2O + Isotetradecanoyllipoteichoic acid (n=24), linked, D-alanine substituted + 24 Diphosphate  (cytosol)
   Genes: SY5_RS08770
   MetaNetX MNXR28778

60. Isopentadecanoyl-lipoteichoic acid synthesis n=24 unlinked D-alanine substituted (TECA3SI15)
   24 D-alanine + 24 ATP + Isopentadecanoyllipoteichoic acid (n=24), linked, unsubstituted → 24 AMP + 24 H2O + Isopentadecanoyllipoteichoic acid (n=24), linked, D-alanine substituted + 24 Diphosphate  (cytosol)
   Genes: SY5_RS08770
   MetaNetX MNXR28779

61. Isohexadecanoyl-lipoteichoic acid synthesis n=24 unlinked D-alanine substituted (TECA3SI16)
   24 D-alanine + 24 ATP + Isohexadecanoyllipoteichoic acid (n=24), linked, unsubstituted → 24 AMP + 24 H2O + Isohexadecanoyllipoteichoic acid (n=24), linked, D-alanine substituted + 24 Diphosphate  (cytosol)
   Genes: SY5_RS08770
   MetaNetX MNXR28781

62. myristoyl-lipoteichoic acid synthesis (n=24), linked, N-acetylglucosamine substituted (TECA5S140), EC 2.7.8.-
   Myristoyllipoteichoic acid (n=24), linked, unsubstituted + 24 UDP-N-acetyl-alpha-D-glucosamine(2-) ⇌ 24 H+ + Myristoyllipoteichoic acid (n=24), linked, N-acetyl-D-glucosamine + 24 UDP  (cytosol)
   Genes: SY5_RS07835
   MetaNetX MNXR67455

63. palmitoyl-lipoteichoic acid synthesis (n=24), linked, N-acetylglucosamine substituted (TECA5S160), EC 2.7.8.-
   Palmitoyllipoteichoic acid (n=24), linked, unsubstituted + 24 UDP-N-acetyl-alpha-D-glucosamine(2-) ⇌ 24 H+ + Palmitoyllipoteichoic acid (n=24), linked, N-acetyl-D-glucosamine + 24 UDP  (cytosol)
   Genes: SY5_RS07835
   MetaNetX MNXR67454

64. anteisopentadecanoyl-lipoteichoic acid synthesis (n=24), linked, N-acetylglucosamine substituted (TECA5SAI15), EC 2.7.8.-
   Anteisopentadecanoyllipoteichoic acid (n=24), linked, unsubstituted + 24 UDP-N-acetyl-alpha-D-glucosamine(2-) ⇌ Anteisopentadecanoyllipoteichoic acid (n=24), linked, N-acetyl-D-glucosamine + 24 H+ + 24 UDP  (cytosol)
   Genes: SY5_RS07835
   MetaNetX MNXR67461

65. isotetradecanoyl-lipoteichoic acid synthesis (n=24), linked, N-acetylglucosamine substituted (TECA5SI14), EC 2.7.8.-
   Isotetradecanoyllipoteichoic acid (n=24), linked, unsubstituted + 24 UDP-N-acetyl-alpha-D-glucosamine(2-) ⇌ 24 H+ + Isotetradecanoyllipoteichoic acid (n=24), linked, N-acetyl-D-glucosamine + 24 UDP  (cytosol)
   Genes: SY5_RS07835
   MetaNetX MNXR67459

66. isopentadecanoyl-lipoteichoic acid synthesis (n=24), linked, N-acetylglucosamine substituted (TECA5SI15), EC 2.7.8.-
   Isopentadecanoyllipoteichoic acid (n=24), linked, unsubstituted + 24 UDP-N-acetyl-alpha-D-glucosamine(2-) ⇌ 24 H+ + Isopentadecanoyllipoteichoic acid (n=24), linked, N-acetyl-D-glucosamine + 24 UDP  (cytosol)
   Genes: SY5_RS07835
   MetaNetX MNXR67460

67. isohexadecanoyl-lipoteichoic acid synthesis (n=24), linked, N-acetylglucosamine substituted (TECA5SI16), EC 2.7.8.-
   Isohexadecanoyllipoteichoic acid (n=24), linked, unsubstituted + 24 UDP-N-acetyl-alpha-D-glucosamine(2-) ⇌ 24 H+ + Isohexadecanoyllipoteichoic acid (n=24), linked, N-acetyl-D-glucosamine + 24 UDP  (cytosol)
   Genes: SY5_RS07835
   MetaNetX MNXR67462

68. UDP-N-acetylenolpyruvoylglucosamine reductase (UAPGR), EC 1.1.1.158
   H+ + NADPH + UDP-N-acetyl-3-O-(1-carboxyvinyl)-D-glucosamine → NADP+ + UDP-N-acetylmuramate  (cytosol)
   Genes: SY5_RS07790
   MetaNetX MNXR55988

69. UDP-N-acetylmuramoyl-L-alanine synthetase (UAMAS), EC 6.3.2.8
   L-alanine + ATP + UDP-N-acetylmuramate → ADP + H+ + phosphate + UDP-N-acetylmuramoyl-L-alanine  (cytosol)
   Genes: SY5_RS13025
   MetaNetX MNXR55986

70. UDP-N-acetylmuramoyl-L-alanyl-D-glutamate synthetase (UAMAGS), EC 6.3.2.9
   ATP + D-Glutamate + UDP-N-acetylmuramoyl-L-alanine → ADP + H+ + phosphate + UDP-N-acetylmuramoyl-L-alanyl-D-glutamate  (cytosol)
   Genes: SY5_RS10310
   MetaNetX MNXR5205

71. UDP-N-acetylmuramoyl-L-alanyl-D-glutamyl-meso-2,6-diaminopimelate synthetase (UAAGDS), EC 6.3.2.13
   meso-2,6-Diaminoheptanedioate + ATP + UDP-N-acetylmuramoyl-L-alanyl-D-glutamate → ADP + H+ + phosphate + UDP-N-acetylmuramoyl-L-alanyl-D-gamma-glutamyl-meso-2,6-diaminopimelate  (cytosol)
   MetaNetX MNXR5186

72. UDP-N-acetylmuramoyl-L-alanyl-D-glutamyl-meso-2,6-diaminopimeloyl-D-alanyl-D-alanine synthetase (UGMDDS), EC 6.3.2.15
   D-Alanyl-D-alanine + ATP + UDP-N-acetylmuramoyl-L-alanyl-D-gamma-glutamyl-meso-2,6-diaminopimelate → ADP + H+ + phosphate + UDP-N-acetylmuramoyl-L-alanyl-D-glutamyl-meso-2,6-diaminopimeloyl-D-alanyl-D-alanine  (cytosol)
   MetaNetX MNXR5251

73. Undecaprenyl diphosphate synthase (UDCPDPS), EC 2.5.1.31
   Farnesyl diphosphate + 8 Isopentenyl diphosphate → 8 Diphosphate + Undecaprenyl diphosphate  (cytosol)
   Genes: SY5_RS10695
   MetaNetX MNXR55990

74. URFGTT, EC 2.1.1.-
   2-Octaprenyl-6-methoxy-1,4-benzoquinone + S-Adenosyl-L-methionine → 2-Octaprenyl-3-methyl-6-methoxy-1,4-benzoquinone + S-Adenosyl-L-homocysteine + H+  (cytosol)
   Genes: 1157017.3.1530_13.peg or 1157017.3.219_13.peg
   MetaNetX MNXR56039

Genes: SY5_RS07835, SY5_RS08765, SY5_RS08755, SY5_RS08770, SY5_RS08760, SY5_RS07305, 1157017.3.489_5_4.peg, SY5_RS10935, SY5_RS10535, SY5_RS11160, SY5_RS09170, SY5_RS10305, SY5_RS11625, SY5_RS12975, 1157017.3.2148_3.peg, 1157017.3.2476_3.peg, SY5_RS06945, SY5_RS06940, SY5_RS18170, SY5_RS13845, SY5_RS07295, SY5_RS13840, SY5_RS07300, SY5_RS04570, SY5_RS11480, SY5_RS10310, SY5_RS13025, SY5_RS07790, SY5_RS07520, SY5_RS10695, 1157017.3.1530_13.peg, 1157017.3.219_13.peg